Nitrogen cycle - Chryseobacterium sp. Y16C
KEGG pathway chrt01310
Organism: Chryseobacterium sp. Y16C (Prokaryotes > Bacteria > Bacteroidota > Chryseobacterium)
Genes are placed on KEGG's reference pathway by orthology. The organism may not use every step.
Only part of this genome's gene assignments is listed here.
Class: Pathway map

[Reactions]
Nitrite => Nitric oxide. Nitric oxide + H2O + Ferricytochrome c <=> Nitrite + Ferrocytochrome c + H+ (R00783, EC 1.7.2.1). Catalysed by nitrite reductase (NO-forming): nirK (MKS83_06180).
Nitrite => Nitric oxide. Nitric oxide + H2O + Oxidized azurin <=> Nitrite + Reduced azurin + H+ (R00785, EC 1.7.2.1). Catalysed by nitrite reductase (NO-forming): nirK.
